One subsystem of NT5049 (franciscozorrilla/melanie_screen_GEMs), a genome-scale metabolic model of an organism or community that the file does not name: 23 reactions and 24 genes.
The model file names no subsystems; reactions are grouped by the subsystem or pathway that their identifiers have in BiGG, VMH, KEGG or MetaCyc, so a group may be only a fragment of its pathway.

- L-Aspartate + GTP + IMP -> N6-(1,2-Dicarboxyethyl)-AMP + GDP + 2 H+ + Phosphate in the cytosol. Adenylosuccinate synthase (EC 6.3.4.4), encoded by NZ_LR699004_1_2132.
- N6-(1,2-Dicarboxyethyl)-AMP <-> AMP + Fumarate in the cytosol. Adenylsuccinate lyase (EC 4.3.2.2), encoded by NZ_LR699004_1_1695.
- (S)-2-[5-Amino-1-(5-phospho-D-ribosyl)imidazole-4-carboxamido]succinate <-> 5-Amino-1-(5-Phospho-D-ribosyl)imidazole-4-carboxamide + Fumarate in the cytosol. Adenylosuccinate lyase (EC 4.3.2.2), encoded by NZ_LR699004_1_1695.
- 10-Formyltetrahydrofolate + 5-Amino-1-(5-Phospho-D-ribosyl)imidazole-4-carboxamide <-> 5-Formamido-1-(5-phospho-D-ribosyl)imidazole-4-carboxamide + 5,6,7,8-Tetrahydrofolate in the cytosol. Phosphoribosylaminoimidazolecarboxamide formyltransferase (EC 2.1.2.3), encoded by NZ_LR699004_1_1761 or NZ_LR699004_1_1874.
- H2O + IMP <-> 5-Formamido-1-(5-phospho-D-ribosyl)imidazole-4-carboxamide in the cytosol. IMP cyclohydrolase (EC 3.5.4.10), encoded by NZ_LR699004_1_1761 or NZ_LR699004_1_1874.
- 10-Formyltetrahydrofolate + N1-(5-Phospho-D-ribosyl)glycinamide <-> N2-Formyl-N1-(5-phospho-D-ribosyl)glycinamide + H+ + 5,6,7,8-Tetrahydrofolate in the cytosol. Phosphoribosylglycinamide formyltransferase (EC 2.1.2.2), encoded by NZ_LR699004_1_1379 or NZ_LR699004_1_3117.
- ATP + N2-Formyl-N1-(5-phospho-D-ribosyl)glycinamide + L-Glutamine + H2O -> ADP + 2-(Formamido)-N1-(5-phospho-D-ribosyl)acetamidine + L-Glutamate + H+ + Phosphate in the cytosol. Phosphoribosylformylglycinamidine synthase (EC 6.3.5.3), encoded by NZ_LR699004_1_89.
- ATP + 2-(Formamido)-N1-(5-phospho-D-ribosyl)acetamidine -> ADP + 5-amino-1-(5-phospho-D-ribosyl)imidazole + 2 H+ + Phosphate in the cytosol. Phosphoribosylaminoimidazole synthase (EC 6.3.3.1), encoded by NZ_LR699004_1_103.
- L-Aspartate + Carbamoyl phosphate -> N-Carbamoyl-L-aspartate + H+ + Phosphate in the cytosol. Aspartate carbamoyltransferase (EC 2.1.3.2), encoded by NZ_LR699004_1_3760 or NZ_LR699004_1_4347 or (NZ_LR699004_1_3760 and NZ_LR699004_1_3761).
- (S)-Dihydroorotate + H2O <-> N-Carbamoyl-L-aspartate + H+ in the cytosol. Dihydroorotase (EC 3.5.2.3), encoded by NZ_LR699004_1_2344 or NZ_LR699004_1_4347.
- ATP + L-Glutamine + H2O + UTP -> ADP + CTP + L-Glutamate + 2 H+ + Phosphate in the cytosol. CTP synthase (glutamine) (EC 6.3.4.2), encoded by NZ_LR699004_1_3775.
- (S)-Dihydroorotate + Menaquinone 8 -> Menaquinol 8 + Orotate in the cytosol. Dihydroorotic acid (menaquinone-8), encoded by NZ_LR699004_1_3730 or (NZ_LR699004_1_3729 and NZ_LR699004_1_3730).
- Orotidine 5'-phosphate + Diphosphate <-> Orotate + 5-Phospho-alpha-D-ribose 1-diphosphate in the cytosol. Orotate phosphoribosyltransferase (EC 2.4.2.10), encoded by NZ_LR699004_1_1508.
- L-Glutamine + H2O + 5-Phospho-alpha-D-ribose 1-diphosphate -> L-Glutamate + Diphosphate + 5-Phospho-beta-D-ribosylamine in the cytosol. Glutamine phosphoribosyldiphosphate amidotransferase (EC 2.4.2.14), encoded by NZ_LR699004_1_4084 or NZ_LR699004_1_4349.
- ATP + Glycine + 5-Phospho-beta-D-ribosylamine <-> ADP + N1-(5-Phospho-D-ribosyl)glycinamide + H+ + Phosphate in the cytosol. Phosphoribosylglycinamide synthase (EC 6.3.4.13), encoded by NZ_LR699004_1_1325.
- ATP + Formate + N1-(5-Phospho-D-ribosyl)glycinamide -> ADP + N2-Formyl-N1-(5-phospho-D-ribosyl)glycinamide + H+ + Phosphate in the cytosol. GAR transformylase-T (EC 2.1.2.-), encoded by NZ_LR699004_1_3117.
- (S)-Dihydroorotate + O2 -> Hydrogen peroxide + Orotate in the cytosol. Dihydoorotic acid dehydrogenase  irreversible (EC 1.3.99.11), encoded by NZ_LR699004_1_3730.
- H2O + IMP + NAD+ -> H+ + NADH + Xanthosine 5'-phosphate in the cytosol. IMP dehydrogenase (EC 1.1.1.205), encoded by NZ_LR699004_1_452.
- ATP + Ammonium + Xanthosine 5'-phosphate -> AMP + GMP + 2 H+ + Diphosphate in the cytosol. GMP synthase (EC 6.3.5.2), encoded by NZ_LR699004_1_3922.
- DATP + GMP <-> DADP + GDP in the cytosol. Guanylate kinase  GMPdATP (EC 2.7.4.8), encoded by NZ_LR699004_1_1714.
- ATP + L-Glutamine + H2O + Xanthosine 5'-phosphate -> AMP + L-Glutamate + GMP + 2 H+ + Diphosphate in the cytosol. GMP synthase (EC 6.3.5.2), encoded by NZ_LR699004_1_3922.
- H+ + Orotidine 5'-phosphate -> CO2 + UMP in the cytosol. Orotidine-5'-phosphate decarboxylase (EC 4.1.1.23), encoded by NZ_LR699004_1_105.
- 5-amino-1-(5-phospho-D-ribosyl)imidazole-4-carboxylate + L-Aspartate + ATP -> (S)-2-[5-Amino-1-(5-phospho-D-ribosyl)imidazole-4-carboxamido]succinate + ADP + H+ + Phosphate in the cytosol. Phosphoribosylaminoimidazolesuccinocarboxamide synthase (EC 6.3.2.6), encoded by NZ_LR699004_1_2866.

Subsystem: Purine and Pyrimidine Biosynthesis